One subsystem of AGORA2 Anaerococcus lactolyticus S7 1 13, a genome-scale metabolic model of Anaerococcus lactolyticus S7 1 13, version 2.01: 6 reactions and 5 genes.

- D-Erythrose 4-phosphate + H2O + Phosphoenolpyruvate => 2-Dehydro-3-deoxy-D-arabino-heptonate 7-phosphate + phosphate in the cytosol. 3-deoxy-D-arabino-heptulosonate 7-phosphate synthetase (EC 4.1.2.15), encoded by HMPREF1630_RS08075 and unknown genes.
- 2-Dehydro-3-deoxy-D-arabino-heptonate 7-phosphate => 3-Dehydroquinate + phosphate in the cytosol. 3-dehydroquinate synthase (EC 4.2.3.4), encoded by HMPREF1630_RS08055.
- 3-Dehydroquinate => 3-Dehydroshikimate + H2O in the cytosol. 3-dehydroquinate dehydratase, irreversible (EC 4.2.1.10), encoded by HMPREF1630_RS08070.
- L-Arogenate + Oxaloacetate <=> L-aspartate + Prephenate in the cytosol. L-arogenate:2-oxoglutarate aminotransferase (EC 2.6.1.57), encoded by HMPREF1630_RS07120.
- 2-Oxoglutarate + L-phenylalanine <=> L-glutamate + keto-phenylpyruvate in the cytosol. Phenylalanine Transaminase (EC 2.6.1.1, 2.6.1.42, 2.6.1.5, 2.6.1.57, 2.6.1.58, 2.6.1.9), encoded by HMPREF1630_RS07120.
- Phosphoenolpyruvate + Shikimate 5-phosphate <=> 5-O-(1-Carboxyvinyl)-3-phosphoshikimate + phosphate in the cytosol. 3-phosphoshikimate 1-carboxyvinyltransferase (EC 2.5.1.19), encoded by HMPREF1630_RS08060.

Subsystem: Phenylalanine metabolism